# Cardiolipin Biosynthesis CL(14:1(9Z)/16:1(9Z)/18:1(11Z)/20:1(11Z)) (SMP0097337, PW098360)

Organism: Drosophila melanogaster
Category: Metabolite Pathway / Metabolic

## Reactions
1. NADH + Dihydroxyacetone phosphate + Hydrogen Ion => NAD + Glycerol 3-phosphate; enzyme: Glycerol-3-phosphate dehydrogenase [NAD(+)], cytoplasmic (Gpdh)
2. Myristoleoyl-CoA + Glycerol 3-phosphate => Coenzyme A + LPA(14:1(9Z)/0:0); enzyme: BcDNA.GH07066 (mino)
3. LPA(14:1(9Z)/0:0) + Palmitoleyl-CoA => Coenzyme A + PA(14:1(9Z)/16:1(9Z)); enzyme: 1-acyl-sn-glycerol-3-phosphate acyltransferase (Agpat1)
4. Transport: PA(14:1(9Z)/16:1(9Z)) [Mitochondrial Outer Membrane] => PA(14:1(9Z)/16:1(9Z)) [Mitochondrial Inner Membrane]
5. PA(14:1(9Z)/16:1(9Z)) + Cytidine triphosphate => CDP-DG(14:1(9Z)/16:1(9Z)) + Pyrophosphate; enzyme: Phosphatidate cytidylyltransferase (CdsA-RA); EC 2.7.7.41
6. CDP-DG(14:1(9Z)/16:1(9Z)) + Glycerol 3-phosphate => PGP(14:1(9Z)/16:1(9Z)) + Cytidine monophosphate; enzyme: CDP-diacylglycerol--glycerol-3-phosphate 3-phosphatidyltransferase (PL D); EC 2.7.8.5
7. PGP(14:1(9Z)/16:1(9Z)) + Water => PG(14:1(9Z)/16:1(9Z)) + Phosphate; enzyme: Phosphatidylglycerophosphatase and protein-tyrosine phosphatase 1 (PTPMT1)
8. PG(14:1(9Z)/16:1(9Z)) + CDP-DG(18:1(11Z)/20:1(11Z)) => Cytidine monophosphate + CL(14:1(9Z)/16:1(9Z)/18:1(11Z)/20:1(11Z)); enzyme: Probable cardiolipin synthase (CMP-forming) (CLS)

## Linked pathways
Glycolysis via Dihydroxyacetone phosphate

## Proteins
Phosphatidate cytidylyltransferase (CdsA-RA, B6IDT4); BcDNA.GH07066 (mino, Q9Y137); 1-acyl-sn-glycerol-3-phosphate acyltransferase (Agpat1, Q9VYJ4); Glycerol-3-phosphate dehydrogenase [NAD(+)], cytoplasmic (Gpdh, Q9VML0); CDP-diacylglycerol--glycerol-3-phosphate 3-phosphatidyltransferase (PL D, Q9VE36); Phosphatidylglycerophosphatase and protein-tyrosine phosphatase 1 (PTPMT1, Q9VCI6); Probable cardiolipin synthase (CMP-forming) (CLS, Q9VBN4)

## Metabolites
CDP-DG(14:1(9Z)/16:1(9Z)); CDP-DG(18:1(11Z)/20:1(11Z)); CL(14:1(9Z)/16:1(9Z)/18:1(11Z)/20:1(11Z)); Coenzyme A; Cytidine monophosphate; Cytidine triphosphate; Dihydroxyacetone phosphate; Glycerol 3-phosphate; Hydrogen Ion; LPA(14:1(9Z)/0:0); Myristoleoyl-CoA; NAD; NADH; PA(14:1(9Z)/16:1(9Z)); PG(14:1(9Z)/16:1(9Z)); PGP(14:1(9Z)/16:1(9Z)); Palmitoleyl-CoA; Phosphate; Pyrophosphate; Water

## Description
Cardiolipin (CL) is an important component of the inner mitochondrial membrane where it constitutes about 20% of the total lipid composition. It is essential for the optimal function of numerous enzymes that are involved in mitochondrial energy metabolism (Wikipedia). Cardiolipin biosynthesis occurs mainly in the mitochondria, but there also exists an alternative synthesis route for CDP-diacylglycerol that takes place in the endoplasmic reticulum. This second route may supplement this pathway. All membrane-localized enzymes are coloured dark green in the image. First, dihydroxyacetone phosphate (or glycerone phosphate) from glycolysis is used by the cytosolic enzyme glycerol-3-phosphate dehydrogenase [NAD(+)] to synthesize sn-glycerol 3-phosphate. Second, the mitochondrial outer membrane enzyme glycerol-3-phosphate acyltransferase esterifies an acyl-group to the sn-1 position of sn-glycerol 3-phosphate to form 1-acyl-sn-glycerol 3-phosphate (lysophosphatidic acid or LPA). Third, the enzyme 1-acyl-sn-glycerol-3-phosphate acyltransferase converts LPA into phosphatidic acid (PA or 1,2-diacyl-sn-glycerol 3-phosphate) by esterifying an acyl-group to the sn-2 position of the glycerol backbone. PA is then transferred to the inner mitochondrial membrane to continue cardiolipin synthesis. Fourth, magnesium-dependent phosphatidate cytidylyltransferase catalyzes the conversion of PA into CDP-diacylglycerol. Fifth, CDP-diacylglycerol--glycerol-3-phosphate 3-phosphatidyltransferase synthesizes phosphatidylglycerophosphate (PGP). Sixth, phosphatidylglycerophosphatase and protein-tyrosine phosphatase dephosphorylates PGP to form phosphatidylglycerol (PG). Last, cardiolipin synthase catalyzes the synthesis of cardiolipin by transferring a phosphatidyl group from a second CDP-diacylglycerol to PG. It requires a divalent metal cation cofactor.

## References
PMID 21676256, PMID 22409430, PMID 21985965, PMID 10731132, PMID 12537568, PMID 12537572